Pathway: Glycine, serine and threonine metabolism - Buchnera aphidicola Sg (Schizaphis graminum)
KEGG pathway bas00260
Organism: Buchnera aphidicola Sg (Schizaphis graminum) (Prokaryotes > Bacteria > Enterobacteria > Buchnera)
Derived from the reference map by orthology, which does not show that the pathway is active here.
Class: Metabolism > Amino acid metabolism

Threonine biosynthesis, aspartate => homoserine => threonine (module M00018, complete in this genome)
1. L-Aspartate => 4-Phospho-L-aspartate. ATP + L-Aspartate <=> ADP + 4-Phospho-L-aspartate (R00480, EC 2.7.2.4). Catalysed by bifunctional aspartokinase / homoserine dehydrogenase 1: thrA (BUsg_188).
2. 4-Phospho-L-aspartate => L-Aspartate 4-semialdehyde. L-Aspartate 4-semialdehyde + Orthophosphate + NADP+ <=> 4-Phospho-L-aspartate + NADPH + H+ (R02291, EC 1.2.1.11). Catalysed by aspartate-semialdehyde dehydrogenase: asd (BUsg_433).
3. L-Aspartate 4-semialdehyde <=> L-Homoserine. L-Homoserine + NAD+ <=> L-Aspartate 4-semialdehyde + NADH + H+ (R01773, EC 1.1.1.3). Catalysed by bifunctional aspartokinase / homoserine dehydrogenase 1: thrA. Alternatively: L-Homoserine + NADP+ <=> L-Aspartate 4-semialdehyde + NADPH + H+ (R01775, EC 1.1.1.3). Catalysed by bifunctional aspartokinase / homoserine dehydrogenase 1: thrA.
4. L-Homoserine => O-Phospho-L-homoserine. ATP + L-Homoserine <=> ADP + O-Phospho-L-homoserine (R01771, EC 2.7.1.39). Catalysed by homoserine kinase: thrB (BUsg_187).
5. O-Phospho-L-homoserine => L-Threonine. O-Phospho-L-homoserine + H2O <=> L-Threonine + Orthophosphate (R01466, EC 4.2.3.1). Catalysed by threonine synthase: thrC (BUsg_186).

Further reactions
Glycine <=> L-Serine. 5,10-Methylenetetrahydrofolate + Glycine + H2O <=> Tetrahydrofolate + L-Serine (R00945, EC 2.1.2.1). Catalysed by glycine hydroxymethyltransferase: glyA (BUsg_278).
3-Phosphonooxypyruvate <=> O-Phospho-L-serine. O-Phospho-L-serine + 2-Oxoglutarate <=> 3-Phosphonooxypyruvate + L-Glutamate (R04173, EC 2.6.1.52). Catalysed by phosphoserine aminotransferase: serC (BUsg_302).
Dihydrolipoylprotein => Lipoylprotein. Dihydrolipoylprotein + NAD+ <=> Lipoylprotein + NADH + H+ (R03815, EC 1.8.1.4). Catalysed by dihydrolipoyl dehydrogenase: lpdA (BUsg_201).
L-Serine => L-Tryptophan. L-Serine + Indoleglycerol phosphate <=> L-Tryptophan + D-Glyceraldehyde 3-phosphate + H2O (R02722, EC 4.2.1.20). Catalysed by tryptophan synthase alpha chain: trpA (BUsg_266); tryptophan synthase beta chain: trpB (BUsg_267).
2-Phospho-D-glycerate <=> 3-Phospho-D-glycerate (R01518, EC 5.4.2.11). Catalysed by 2,3-bisphosphoglycerate-dependent phosphoglycerate mutase: gpmA (BUsg_294).

Modules complete in this genome
Threonine biosynthesis, aspartate => homoserine => threonine (M00018)
